# Cardiolipin Biosynthesis CL(18:0/16:0/16:1(9Z)/16:0) (SMP0069378, PW070391)

Organism: Mus musculus
Category: Metabolic

## Summary
Cardiolipin (CL) is an important component of the inner mitochondrial membrane where it constitutes about 20% of the total lipid composition. It is essential for the optimal function of numerous enzymes that are involved in mitochondrial energy metabolism (Wikipedia). Cardiolipin biosynthesis occurs mainly in the mitochondria, but there also exists an alternative synthesis route for CDP-diacylglycerol that takes place in the endoplasmic reticulum. This second route may supplement this pathway. All membrane-localized enzymes are coloured dark green in the image. First, dihydroxyacetone phosphate (or glycerone phosphate) from glycolysis is used by the cytosolic enzyme glycerol-3-phosphate dehydrogenase [NAD(+)] to synthesize sn-glycerol 3-phosphate. Second, the mitochondrial outer membrane enzyme glycerol-3-phosphate acyltransferase esterifies an acyl-group to the sn-1 position of sn-glycerol 3-phosphate to form 1-acyl-sn-glycerol 3-phosphate (lysophosphatidic acid or LPA). Third, the enzyme 1-acyl-sn-glycerol-3-phosphate acyltransferase converts LPA into phosphatidic acid (PA or 1,2-diacyl-sn-glycerol 3-phosphate) by esterifying an acyl-group to the sn-2 position of the glycerol backbone. PA is then transferred to the inner mitochondrial membrane to continue cardiolipin synthesis. Fourth, magnesium-dependent phosphatidate cytidylyltransferase catalyzes the conversion of PA into CDP-diacylglycerol. Fifth, CDP-diacylglycerol--glycerol-3-phosphate 3-phosphatidyltransferase synthesizes phosphatidylglycerophosphate (PGP). Sixth, phosphatidylglycerophosphatase and protein-tyrosine phosphatase dephosphorylates PGP to form phosphatidylglycerol (PG). Last, cardiolipin synthase catalyzes the synthesis of cardiolipin by transferring a phosphatidyl group from a second CDP-diacylglycerol to PG. It requires a divalent metal cation cofactor.

## Proteins
Glycerol-3-phosphate acyltransferase 1, mitochondrial (Gpam, Q61586); Phosphatidylglycerophosphatase and protein-tyrosine phosphatase 1 (Ptpmt1, Q66GT5); CDP-diacylglycerol--glycerol-3-phosphate 3-phosphatidyltransferase, mitochondrial (Pgs1, Q8BHF7); Phosphatidate cytidylyltransferase 2 (Cds2, Q99L43); 1-acyl-sn-glycerol-3-phosphate acyltransferase epsilon (Agpat5, Q9D1E8); Cardiolipin synthase (CMP-forming) (Crls1, Q80ZM8); Glycerol-3-phosphate dehydrogenase [NAD(+)], cytoplasmic (Gpd1, P13707)

## Metabolites
CDP-DG(16:1(9Z)/16:0); CDP-DG(18:0/16:0); CL(18:0/16:0/16:1(9Z)/16:0); Coenzyme A; Cytidine monophosphate; Cytidine triphosphate; Dihydroxyacetone phosphate; Glycerol 3-phosphate; Hydrogen Ion; LPA(18:0/0:0); NAD; NADH; PA(18:0/16:0); PG(18:0/16:0); PGP(18:0/16:0); Palmityl-CoA; Phosphate; Pyrophosphate; Stearoyl-CoA; Water

## Steps
1. NADH + Dihydroxyacetone phosphate + Hydrogen Ion => NAD + Glycerol 3-phosphate; catalysed by Glycerol-3-phosphate dehydrogenase [NAD(+)], cytoplasmic (Gpd1)
2. Stearoyl-CoA + Glycerol 3-phosphate => Coenzyme A + LPA(18:0/0:0); catalysed by Glycerol-3-phosphate acyltransferase 1, mitochondrial (Gpam)
3. LPA(18:0/0:0) + Palmityl-CoA => Coenzyme A + PA(18:0/16:0); catalysed by 1-acyl-sn-glycerol-3-phosphate acyltransferase epsilon (Agpat5)
4. Transport: PA(18:0/16:0) [Mitochondrial Outer Membrane] => PA(18:0/16:0) [Mitochondrial Inner Membrane]
5. Cytidine triphosphate + PA(18:0/16:0) => Pyrophosphate + CDP-DG(18:0/16:0); catalysed by Phosphatidate cytidylyltransferase 2 (Cds2); EC 2.7.7.41
6. CDP-DG(18:0/16:0) + Glycerol 3-phosphate => Cytidine monophosphate + PGP(18:0/16:0); catalysed by CDP-diacylglycerol--glycerol-3-phosphate 3-phosphatidyltransferase, mitochondrial (Pgs1); EC 2.7.8.5
7. Water + PGP(18:0/16:0) => PG(18:0/16:0) + Phosphate; catalysed by Phosphatidylglycerophosphatase and protein-tyrosine phosphatase 1 (Ptpmt1)
8. PG(18:0/16:0) + CDP-DG(16:1(9Z)/16:0) => Cytidine monophosphate + CL(18:0/16:0/16:1(9Z)/16:0); catalysed by Cardiolipin synthase (CMP-forming) (Crls1)

## Linked pathways
Glycolysis via Dihydroxyacetone phosphate